One subsystem of AGORA 1.03 Bacillus firmus DS1, a genome-scale metabolic model of Bacillus firmus DS1: 178 reactions and 44 genes (part 1 of 2).

1. 3-hydroxyacyl-[acyl-carrier-protein] dehydratase (n-C12:1), EC 4.2.1.61
   (R)-3-hydroxy-cis-dodec-5-enoyl-[acyl-carrier protein] => H2O + trans-3-cis-5-dodecenoyl-[acyl-carrier protein]  (cytosol)

2. enoyl-[acyl-carrier-protein] reductase (NADH) (n-C12:1), EC 1.3.1.9
   H+ + NADH + trans-3-cis-5-dodecenoyl-[acyl-carrier protein] => cis-dodec-5-enoyl-[acyl-carrier protein] (n-C12:1) + NAD+  (cytosol)

3. 3-oxoacyl-[acyl-carrier-protein] synthase (n-C14:1), EC 2.3.1.41
   cis-dodec-5-enoyl-[acyl-carrier protein] (n-C12:1) + H+ + Malonyl-[acyl-carrier protein] => 3-oxo-cis-myristol-7-eoyl-[acyl-carrier protein] + acyl carrier protein + CO2  (cytosol)

4. acyl-[acyl-carrier-protein] synthetase  (n-C12:0), EC 6.2.1.
   acyl carrier protein + ATP + laurate => AMP + Dodecanoyl-ACP (n-C12:0ACP) + Diphosphate  (cytosol)

5. 3-oxoacyl-[acyl-carrier-protein] synthase (n-C14:0), EC 2.3.1.86
   Dodecanoyl-ACP (n-C12:0ACP) + H+ + Malonyl-[acyl-carrier protein] => 3-Oxotetradecanoyl-[acyl-carrier protein] + acyl carrier protein + CO2  (cytosol)
   Genes: (g.209412.CDS.399 or g.209412.CDS.4510) and g.209412.CDS.15

6. 3-oxoacyl-[acyl-carrier-protein] reductase (n-C14:0), EC 1.1.1.100, 2.3.1.-, 2.3.1.85
   3-Oxotetradecanoyl-[acyl-carrier protein] + H+ + NADPH <=> (R)-3-Hydroxytetradecanoyl-[acyl-carrier protein] + NADP+  (cytosol)
   Genes: g.209412.CDS.3424 or g.209412.CDS.2218 or g.209412.CDS.469 or g.209412.CDS.3824 or g.209412.CDS.3025 or g.209412.CDS.628 or g.209412.CDS.1891 or g.209412.CDS.4502 or g.209412.CDS.3789 or g.209412.CDS.981 or g.209412.CDS.2094 or g.209412.CDS.2922 or g.209412.CDS.560 or g.209412.CDS.3122 or g.209412.CDS.1302 or g.209412.CDS.3290

7. 3-hydroxyacyl-[acyl-carrier-protein] dehydratase (n-C14:0), EC 2.3.1.-, 2.3.1.85, 2.3.1.86
   (R)-3-Hydroxytetradecanoyl-[acyl-carrier protein] => H2O + trans-Tetradec-2-enoyl-[acyl-carrier protein]  (cytosol)
   Genes: g.209412.CDS.1087

8. enoyl-[acyl-carrier-protein] reductase (NADH) (n-C14:0), EC 2.3.1.-
   H+ + NADH + trans-Tetradec-2-enoyl-[acyl-carrier protein] => Myristoyl-ACP (n-C14:0ACP) + NAD+  (cytosol)
   Genes: g.209412.CDS.834

9. 3-oxoacyl-[acyl-carrier-protein] synthase (n-C16:0), EC 2.3.1.86
   H+ + Malonyl-[acyl-carrier protein] + Myristoyl-ACP (n-C14:0ACP) => 3-Oxohexadecanoyl-[acyl-carrier protein] + acyl carrier protein + CO2  (cytosol)
   Genes: g.209412.CDS.15 and (g.209412.CDS.4510 or g.209412.CDS.399)

10. 3-oxoacyl-[acyl-carrier-protein] reductase (n-C16:0), EC 1.1.1.100, 2.3.1.-, 2.3.1.85
   3-Oxohexadecanoyl-[acyl-carrier protein] + H+ + NADPH <=> R-3-hydroxypalmitoyl-[acyl-carrier protein] + NADP+  (cytosol)
   Genes: g.209412.CDS.2922 or g.209412.CDS.2094 or g.209412.CDS.981 or g.209412.CDS.3290 or g.209412.CDS.560 or g.209412.CDS.1302 or g.209412.CDS.3122 or g.209412.CDS.469 or g.209412.CDS.2218 or g.209412.CDS.3424 or g.209412.CDS.1891 or g.209412.CDS.628 or g.209412.CDS.3824 or g.209412.CDS.3025 or g.209412.CDS.3789 or g.209412.CDS.4502

11. 3-hydroxyacyl-[acyl-carrier-protein] dehydratase (n-C16:0), EC 2.3.1.-, 2.3.1.85, 2.3.1.86
   R-3-hydroxypalmitoyl-[acyl-carrier protein] => H2O + trans-Hexadec-2-enoyl-[acyl-carrier protein]  (cytosol)
   Genes: g.209412.CDS.1087

12. enoyl-[acyl-carrier-protein] reductase (NADH) (n-C16:0), EC 1.3.1.9
   H+ + NADH + trans-Hexadec-2-enoyl-[acyl-carrier protein] => NAD+ + Palmitoyl-ACP (n-C16:0ACP)  (cytosol)
   Genes: g.209412.CDS.834

13. 3-oxoacyl-[acyl-carrier-protein] synthase (n-C18:0), EC 2.3.1.41
   H+ + Malonyl-[acyl-carrier protein] + Palmitoyl-ACP (n-C16:0ACP) => 3-Oxooctadecanoyl-[acyl-carrier protein] + acyl carrier protein + CO2  (cytosol)
   Genes: g.209412.CDS.15 and (g.209412.CDS.4510 or g.209412.CDS.399)

14. 3-oxoacyl-[acyl-carrier-protein] reductase (n-C18:0), EC 1.1.1.100
   3-Oxooctadecanoyl-[acyl-carrier protein] + H+ + NADPH <=> (R)-3-Hydroxyoctadecanoyl-[acyl-carrier protein] + NADP+  (cytosol)
   Genes: g.209412.CDS.3424 or g.209412.CDS.469 or g.209412.CDS.2218 or g.209412.CDS.3824 or g.209412.CDS.3025 or g.209412.CDS.628 or g.209412.CDS.1891 or g.209412.CDS.4502 or g.209412.CDS.3789 or g.209412.CDS.981 or g.209412.CDS.2094 or g.209412.CDS.2922 or g.209412.CDS.3122 or g.209412.CDS.560 or g.209412.CDS.1302 or g.209412.CDS.3290

15. 3-hydroxyacyl-[acyl-carrier-protein] dehydratase (n-C18:0), EC 2.3.1.-, 4.2.1.-, 4.2.1.61
   (R)-3-Hydroxyoctadecanoyl-[acyl-carrier protein] => H2O + trans-octadec-2-enoyl-[acyl-carrier protein]  (cytosol)
   Genes: g.209412.CDS.1087

16. enoyl-[acyl-carrier-protein] reductase (NADH) (n-C18:0), EC 1.3.1.9
   H+ + NADH + trans-octadec-2-enoyl-[acyl-carrier protein] => NAD+ + Octadecanoyl-ACP (n-C18:0ACP)  (cytosol)
   Genes: g.209412.CDS.834

17. enoyl-[acyl-carrier-protein] reductase (NADPH) (n-C18:0), EC 1.3.1.10
   H+ + NADPH + trans-octadec-2-enoyl-[acyl-carrier protein] => NADP+ + Octadecanoyl-ACP (n-C18:0ACP)  (cytosol)
   Genes: g.209412.CDS.5053

18. enoyl-[acyl-carrier-protein] reductase (NADPH) (n-C16:0), EC 1.3.1.10
   H+ + NADPH + trans-Hexadec-2-enoyl-[acyl-carrier protein] => NADP+ + Palmitoyl-ACP (n-C16:0ACP)  (cytosol)
   Genes: g.209412.CDS.5053

19. 3-hydroxy-palmetoyl-ACP synthesis
   2 H+ + Malonyl-[acyl-carrier protein] + Myristoyl-ACP (n-C14:0ACP) + NADPH => R-3-hydroxypalmitoyl-[acyl-carrier protein] + acyl carrier protein + CO2 + NADP+  (cytosol)

20. enoyl-[acyl-carrier-protein] reductase (NADPH) (n-C14:0), EC 2.3.1.86
   H+ + NADPH + trans-Tetradec-2-enoyl-[acyl-carrier protein] => Myristoyl-ACP (n-C14:0ACP) + NADP+  (cytosol)
   Genes: g.209412.CDS.5053

21. 3-hydroxyacyl-[acyl-carrier-protein] dehydratase (n-C14:1), EC 4.2.1.61
   (R)-3-hydroxy-cis-myristol-7-eoyl-[acyl-carrier protein] => H2O + trans-3-cis-7-myristoleoyl-[acyl-carrier protein]  (cytosol)

22. enoyl-[acyl-carrier-protein] reductase (NADH) (n-C14:1), EC 1.3.1.9
   H+ + NADH + trans-3-cis-7-myristoleoyl-[acyl-carrier protein] => NAD+ + cis-tetradec-7-enoyl-[acyl-carrier protein] (n-C14:1)  (cytosol)

23. 3-oxoacyl-[acyl-carrier-protein] synthase (n-C16:1), EC 2.3.1.41
   H+ + Malonyl-[acyl-carrier protein] + cis-tetradec-7-enoyl-[acyl-carrier protein] (n-C14:1) => 3-oxo-cis-palm-9-eoyl-[acyl-carrier protein] + acyl carrier protein + CO2  (cytosol)

24. 3-hydroxyacyl-[acyl-carrier-protein] dehydratase (n-C16:1), EC 4.2.1.61
   (R)-3-hydroxy-cis-palm-9-eoyl-[acyl-carrier protein] => H2O + trans-3-cis-9-palmitoleoyl-[acyl-carrier protein]  (cytosol)

25. enoyl-[acyl-carrier-protein] reductase (NADH) (n-C16:1), EC 1.3.1.9
   H+ + NADH + trans-3-cis-9-palmitoleoyl-[acyl-carrier protein] => cis-hexadec-9-enoyl-[acyl-carrier protein] (n-C16:1) + NAD+  (cytosol)

26. 3-oxoacyl-[acyl-carrier-protein] synthase (n-C18:1), EC 2.3.1.179
   H+ + cis-hexadec-9-enoyl-[acyl-carrier protein] (n-C16:1) + Malonyl-[acyl-carrier protein] => 3-oxo-cis-vacc-11-enoyl-[acyl-carrier protein] + acyl carrier protein + CO2  (cytosol)

27. 3-hydroxyacyl-[acyl-carrier-protein] dehydratase (n-C18:1), EC 4.2.1.61
   (R)-3-hydroxy-cis-vacc-11-enoyl-[acyl-carrier protein] => H2O + trans-3-cis-11-vacceoyl-[acyl-carrier protein]  (cytosol)

28. enoyl-[acyl-carrier-protein] reductase (NADH) (n-C18:1), EC 1.3.1.9
   H+ + NADH + trans-3-cis-11-vacceoyl-[acyl-carrier protein] => NAD+ + cis-octadec-11-enoyl-[acyl-carrier protein] (n-C18:1)  (cytosol)

29. 3-oxoacyl-[acyl-carrier-protein] synthase (n-C12:1), EC 2.3.1.41
   cis-dec-3-enoyl-[acyl-carrier protein] (n-C10:1) + H+ + Malonyl-[acyl-carrier protein] => 3-oxo-cis-dodec-5-enoyl-[acyl-carrier protein] + acyl carrier protein + CO2  (cytosol)

30. 2-methylpropionyl-ACPmalonyl-[acyl-carrier-protein] C-acyltransferase (decarboxylating)
   2-methylpropionyl-ACP,isobutyryl-ACP + H+ + Malonyl-[acyl-carrier protein] => 4-methyl-3-oxo-pentanoyl-ACP + acyl carrier protein + CO2  (cytosol)
   Genes: (g.209412.CDS.4510 or g.209412.CDS.399) and g.209412.CDS.15

31. 4-methyl-3-oxo-pentanoyl-ACPNADP+ oxidoreductase
   4-methyl-3-oxo-pentanoyl-ACP + H+ + NADPH <=> 4-methyl-3-hydroxy-pentanoyl-ACP + NADP+  (cytosol)
   Genes: g.209412.CDS.2922 or g.209412.CDS.981 or g.209412.CDS.2094 or g.209412.CDS.560 or g.209412.CDS.1302 or g.209412.CDS.3122 or g.209412.CDS.3290 or g.209412.CDS.2218 or g.209412.CDS.469 or g.209412.CDS.3424 or g.209412.CDS.3824 or g.209412.CDS.3025 or g.209412.CDS.628 or g.209412.CDS.1891 or g.209412.CDS.3789 or g.209412.CDS.4502

32. 4-methyl-3-hydroxy-pentanoyl-ACP hydro-lyase
   4-methyl-3-hydroxy-pentanoyl-ACP => 4-methyl-trans-pent-2-enoyl-ACP + H2O  (cytosol)
   Genes: g.209412.CDS.1087

33. 4mtpent2eACP[c][e]:nad[c]P+ oxidoreductase (A-specific)
   4-methyl-trans-pent-2-enoyl-ACP + H+ + NADPH => 4-methyl-pentanoyl-ACP + NADP+  (cytosol)
   Genes: g.209412.CDS.5053

34. 4-methyl-pentanoyl-ACPmalonyl-[acyl-carrier-protein] C-acyltransferase (decarboxylating)
   4-methyl-pentanoyl-ACP + H+ + Malonyl-[acyl-carrier protein] => 6-methyl-3-oxo-heptanoyl-ACP + acyl carrier protein + CO2  (cytosol)
   Genes: (g.209412.CDS.399 or g.209412.CDS.4510) and g.209412.CDS.15

35. 6-methyl-3-oxo-heptanoyl-ACPNADP+ oxidoreductase
   6-methyl-3-oxo-heptanoyl-ACP + H+ + NADPH <=> 6-methyl-3-hydroxy-heptanoyl-ACP + NADP+  (cytosol)
   Genes: g.209412.CDS.4502 or g.209412.CDS.3789 or g.209412.CDS.3824 or g.209412.CDS.3025 or g.209412.CDS.628 or g.209412.CDS.1891 or g.209412.CDS.3424 or g.209412.CDS.2218 or g.209412.CDS.469 or g.209412.CDS.560 or g.209412.CDS.1302 or g.209412.CDS.3122 or g.209412.CDS.3290 or g.209412.CDS.981 or g.209412.CDS.2094 or g.209412.CDS.2922

36. 6-methyl-3-hydroxy-heptanoyl-ACP hydro-lyase
   6-methyl-3-hydroxy-heptanoyl-ACP => 6-methyl-trans-hept-2-enoyl-ACP + H2O  (cytosol)
   Genes: g.209412.CDS.1087

37. 6mthept2eACP[c][e]:nad[c]P+ oxidoreductase (A-specific)
   6-methyl-trans-hept-2-enoyl-ACP + H+ + NADPH => 6-methyl-heptanoyl-ACP + NADP+  (cytosol)
   Genes: g.209412.CDS.5053

38. 6-methyl-heptanoyl-ACPmalonyl-[acyl-carrier-protein] C-acyltransferase (decarboxylating)
   6-methyl-heptanoyl-ACP + H+ + Malonyl-[acyl-carrier protein] => 8-methyl-3-oxo-nonanoyl-ACP + acyl carrier protein + CO2  (cytosol)
   Genes: (g.209412.CDS.4510 or g.209412.CDS.399) and g.209412.CDS.15

39. 8-methyl-3-oxo-nonanoyl-ACPNADP+ oxidoreductase
   8-methyl-3-oxo-nonanoyl-ACP + H+ + NADPH <=> 8-methyl-3-hydroxy-nonanoyl-ACP + NADP+  (cytosol)
   Genes: g.209412.CDS.469 or g.209412.CDS.2218 or g.209412.CDS.3424 or g.209412.CDS.3824 or g.209412.CDS.3025 or g.209412.CDS.1891 or g.209412.CDS.628 or g.209412.CDS.3789 or g.209412.CDS.4502 or g.209412.CDS.2922 or g.209412.CDS.981 or g.209412.CDS.2094 or g.209412.CDS.3122 or g.209412.CDS.560 or g.209412.CDS.1302 or g.209412.CDS.3290

40. 8-methyl-3-hydroxy-nonanoyl-ACP hydro-lyase
   8-methyl-3-hydroxy-nonanoyl-ACP => 8-methyl-trans-non-2-enoyl-ACP + H2O  (cytosol)
   Genes: g.209412.CDS.1087

41. 8mtnon2eACP[c][e]:nad[c]P+ oxidoreductase (A-specific)
   8-methyl-trans-non-2-enoyl-ACP + H+ + NADPH => 8-methyl-nonanoyl-ACP + NADP+  (cytosol)
   Genes: g.209412.CDS.5053

42. 8-methyl-nonanoyl-ACPmalonyl-[acyl-carrier-protein] C-acyltransferase (decarboxylating)
   8-methyl-nonanoyl-ACP + H+ + Malonyl-[acyl-carrier protein] => 10-methyl-3-oxo-undecanoyl-ACP + acyl carrier protein + CO2  (cytosol)
   Genes: (g.209412.CDS.399 or g.209412.CDS.4510) and g.209412.CDS.15

43. 10-methyl-3-oxo-undecanoyl-ACPNADP+ oxidoreductase
   10-methyl-3-oxo-undecanoyl-ACP + H+ + NADPH <=> 10-methyl-3-hydroxy-undecanoyl-ACP + NADP+  (cytosol)
   Genes: g.209412.CDS.3424 or g.209412.CDS.2218 or g.209412.CDS.469 or g.209412.CDS.628 or g.209412.CDS.1891 or g.209412.CDS.3025 or g.209412.CDS.3824 or g.209412.CDS.4502 or g.209412.CDS.3789 or g.209412.CDS.2094 or g.209412.CDS.981 or g.209412.CDS.2922 or g.209412.CDS.3290 or g.209412.CDS.560 or g.209412.CDS.1302 or g.209412.CDS.3122

44. 10-methyl-3-hydroxy-undecanoyl-ACP hydro-lyase
   10-methyl-3-hydroxy-undecanoyl-ACP => 10-methyl-trans-undec-2-enoyl-ACP + H2O  (cytosol)
   Genes: g.209412.CDS.1087

45. 10mtundec2eACP[c][e]:nad[c]P+ oxidoreductase (A-specific)
   10-methyl-trans-undec-2-enoyl-ACP + H+ + NADPH => 10-methyl-undecanoyl-ACP + NADP+  (cytosol)
   Genes: g.209412.CDS.5053

46. 10-methyl-undecanoyl-ACPmalonyl-[acyl-carrier-protein] C-acyltransferase (decarboxylating)
   10-methyl-undecanoyl-ACP + H+ + Malonyl-[acyl-carrier protein] => 12-methyl-3-oxo-tridecanoyl-ACP + acyl carrier protein + CO2  (cytosol)
   Genes: (g.209412.CDS.399 or g.209412.CDS.4510) and g.209412.CDS.15

47. 12-methyl-3-oxo-tridecanoyl-ACPNADP+ oxidoreductase
   12-methyl-3-oxo-tridecanoyl-ACP + H+ + NADPH <=> 12-methyl-3-hydroxy-tridecanoyl-ACP + NADP+  (cytosol)
   Genes: g.209412.CDS.3424 or g.209412.CDS.2218 or g.209412.CDS.469 or g.209412.CDS.3824 or g.209412.CDS.3025 or g.209412.CDS.1891 or g.209412.CDS.628 or g.209412.CDS.4502 or g.209412.CDS.3789 or g.209412.CDS.981 or g.209412.CDS.2094 or g.209412.CDS.2922 or g.209412.CDS.560 or g.209412.CDS.1302 or g.209412.CDS.3122 or g.209412.CDS.3290

48. 12-methyl-3-hydroxy-tridecanoyl-ACP hydro-lyase
   12-methyl-3-hydroxy-tridecanoyl-ACP => 12-methyl-trans-tridec-2-enoyl-ACP + H2O  (cytosol)
   Genes: g.209412.CDS.1087

49. 12mttritec2eACP[c][e]:nad[c]P+ oxidoreductase (A-specific)
   12-methyl-trans-tridec-2-enoyl-ACP + H+ + NADPH => 12-methyl-tridecanoyl-ACP + NADP+  (cytosol)
   Genes: g.209412.CDS.5053

50. 12-methyl-tridecanoyl-ACPmalonyl-[acyl-carrier-protein] C-acyltransferase (decarboxylating)
   12-methyl-tridecanoyl-ACP + H+ + Malonyl-[acyl-carrier protein] => 14-methyl-3-oxo-pentadecanoyl-ACP + acyl carrier protein + CO2  (cytosol)
   Genes: g.209412.CDS.15 and (g.209412.CDS.399 or g.209412.CDS.4510)

51. 14-methyl-3-oxo-pentadecanoyl-ACPNADP+ oxidoreductase
   14-methyl-3-oxo-pentadecanoyl-ACP + H+ + NADPH <=> 14-methyl-3-hydroxy-pentadecanoyl-ACP + NADP+  (cytosol)
   Genes: g.209412.CDS.3789 or g.209412.CDS.4502 or g.209412.CDS.2218 or g.209412.CDS.469 or g.209412.CDS.3424 or g.209412.CDS.628 or g.209412.CDS.1891 or g.209412.CDS.3824 or g.209412.CDS.3025 or g.209412.CDS.3290 or g.209412.CDS.1302 or g.209412.CDS.560 or g.209412.CDS.3122 or g.209412.CDS.2922 or g.209412.CDS.2094 or g.209412.CDS.981

52. 14-methyl-3-hydroxy-pentadecanoyl-ACP hydro-lyase
   14-methyl-3-hydroxy-pentadecanoyl-ACP => 14-methyl-trans-pentadec-2-enoyl-ACP + H2O  (cytosol)
   Genes: g.209412.CDS.1087

53. 14mtpentdec2eACP[c][e]:nad[c]P+ oxidoreductase (A-specific)
   14-methyl-trans-pentadec-2-enoyl-ACP + H+ + NADPH => 14-methyl-pentadecanoyl-ACP + NADP+  (cytosol)
   Genes: g.209412.CDS.5053

54. 14-methyl-trans-pentadec-2-enoyl-ACPNAD+ oxidoreductase (A-specific)
   14-methyl-trans-pentadec-2-enoyl-ACP + H+ + NADH => 14-methyl-pentadecanoyl-ACP + NAD+  (cytosol)
   Genes: g.209412.CDS.834

55. 12-methyl-trans-tridec-2-enoyl-ACPNAD+ oxidoreductase (A-specific)
   12-methyl-trans-tridec-2-enoyl-ACP + H+ + NADH => 12-methyl-tridecanoyl-ACP + NAD+  (cytosol)
   Genes: g.209412.CDS.834

56. 10-methyl-trans-undec-2-enoyl-ACPNAD+ oxidoreductase (A-specific)
   10-methyl-trans-undec-2-enoyl-ACP + H+ + NADH => 10-methyl-undecanoyl-ACP + NAD+  (cytosol)
   Genes: g.209412.CDS.834

57. 8-methyl-trans-non-2-enoyl-ACPNAD+ oxidoreductase (A-specific)
   8-methyl-trans-non-2-enoyl-ACP + H+ + NADH => 8-methyl-nonanoyl-ACP + NAD+  (cytosol)
   Genes: g.209412.CDS.834

58. 6-methyl-trans-hept-2-enoyl-ACPNAD+ oxidoreductase (A-specific)
   6-methyl-trans-hept-2-enoyl-ACP + H+ + NADH => 6-methyl-heptanoyl-ACP + NAD+  (cytosol)
   Genes: g.209412.CDS.834

59. 4-methyl-trans-pent-2-enoyl-ACPNAD+ oxidoreductase (A-specific)
   4-methyl-trans-pent-2-enoyl-ACP + H+ + NADH => 4-methyl-pentanoyl-ACP + NAD+  (cytosol)
   Genes: g.209412.CDS.834

60. 3-methylbutanoyl-ACPmalonyl-[acyl-carrier-protein] C-acyltransferase (decarboxylating)
   3-methylbutanoyl-ACP,isovaleryl-ACP + H+ + Malonyl-[acyl-carrier protein] => 5-methyl-3-oxo-hexanoyl-ACP + acyl carrier protein + CO2  (cytosol)
   Genes: g.209412.CDS.15 and (g.209412.CDS.4510 or g.209412.CDS.399)

61. 5-methyl-3-oxo-hexanoyl-ACPNADP+ oxidoreductase
   5-methyl-3-oxo-hexanoyl-ACP + H+ + NADPH <=> 5-methyl-3-hydroxy-hexanoyl-ACP + NADP+  (cytosol)
   Genes: g.209412.CDS.4502 or g.209412.CDS.3789 or g.209412.CDS.3025 or g.209412.CDS.3824 or g.209412.CDS.628 or g.209412.CDS.1891 or g.209412.CDS.3424 or g.209412.CDS.2218 or g.209412.CDS.469 or g.209412.CDS.3122 or g.209412.CDS.560 or g.209412.CDS.1302 or g.209412.CDS.3290 or g.209412.CDS.981 or g.209412.CDS.2094 or g.209412.CDS.2922

62. 5-methyl-3-hydroxy-hexanoyl-ACP hydro-lyase
   5-methyl-3-hydroxy-hexanoyl-ACP => 5-methyl-trans-hex-2-enoyl-ACP + H2O  (cytosol)
   Genes: g.209412.CDS.1087

63. 5mthex2eACP[c][e]:nad[c]P+ oxidoreductase (A-specific)
   5-methyl-trans-hex-2-enoyl-ACP + H+ + NADPH => 5-methyl-hexanoyl-ACP + NADP+  (cytosol)
   Genes: g.209412.CDS.5053

64. 5-methyl-hexanoyl-ACPmalonyl-[acyl-carrier-protein] C-acyltransferase (decarboxylating)
   5-methyl-hexanoyl-ACP + H+ + Malonyl-[acyl-carrier protein] => 7-methyl-3-oxo-octanoyl-ACP + acyl carrier protein + CO2  (cytosol)
   Genes: g.209412.CDS.15 and (g.209412.CDS.4510 or g.209412.CDS.399)

65. 7-methyl-3-oxo-octanoyl-ACPNADP+ oxidoreductase
   7-methyl-3-oxo-octanoyl-ACP + H+ + NADPH <=> 7-methyl-3-hydroxy-octanoyl-ACP + NADP+  (cytosol)
   Genes: g.209412.CDS.2922 or g.209412.CDS.981 or g.209412.CDS.2094 or g.209412.CDS.1302 or g.209412.CDS.560 or g.209412.CDS.3122 or g.209412.CDS.3290 or g.209412.CDS.469 or g.209412.CDS.2218 or g.209412.CDS.3424 or g.209412.CDS.3025 or g.209412.CDS.3824 or g.209412.CDS.628 or g.209412.CDS.1891 or g.209412.CDS.3789 or g.209412.CDS.4502

66. 7-methyl-3-hydroxy-octanoyl-ACP hydro-lyase
   7-methyl-3-hydroxy-octanoyl-ACP => 7-methyl-trans-oct-2-enoyl-ACP + H2O  (cytosol)
   Genes: g.209412.CDS.1087

67. 7mtoct2eACP[c][e]:nad[c]P+ oxidoreductase (A-specific)
   7-methyl-trans-oct-2-enoyl-ACP + H+ + NADPH => 7-methyl-octanoyl-ACP + NADP+  (cytosol)
   Genes: g.209412.CDS.5053

68. 7-methyl-octanoyl-ACPmalonyl-[acyl-carrier-protein] C-acyltransferase (decarboxylating)
   7-methyl-octanoyl-ACP + H+ + Malonyl-[acyl-carrier protein] => 9-methyl-3-oxo-decanoyl-ACP + acyl carrier protein + CO2  (cytosol)
   Genes: (g.209412.CDS.399 or g.209412.CDS.4510) and g.209412.CDS.15

69. 9-methyl-3-oxo-decanoyl-ACPNADP+ oxidoreductase
   9-methyl-3-oxo-decanoyl-ACP + H+ + NADPH <=> 9-methyl-3-hydroxy-decanoyl-ACP + NADP+  (cytosol)
   Genes: g.209412.CDS.3424 or g.209412.CDS.469 or g.209412.CDS.2218 or g.209412.CDS.3824 or g.209412.CDS.3025 or g.209412.CDS.628 or g.209412.CDS.1891 or g.209412.CDS.4502 or g.209412.CDS.3789 or g.209412.CDS.981 or g.209412.CDS.2094 or g.209412.CDS.2922 or g.209412.CDS.560 or g.209412.CDS.1302 or g.209412.CDS.3122 or g.209412.CDS.3290

70. 9-methyl-3-hydroxy-decanoyl-ACP hydro-lyase
   9-methyl-3-hydroxy-decanoyl-ACP => 9-methyl-trans-dec-2-enoyl-ACP + H2O  (cytosol)
   Genes: g.209412.CDS.1087

71. 9mtdec2eACP[c][e]:nad[c]P+ oxidoreductase (A-specific
   9-methyl-trans-dec-2-enoyl-ACP + H+ + NADPH => 9-methyl-decanoyl-ACP + NADP+  (cytosol)
   Genes: g.209412.CDS.5053

72. 9-methyl-decanoyl-ACPmalonyl-[acyl-carrier-protein] C-acyltransferase (decarboxylating)
   9-methyl-decanoyl-ACP + H+ + Malonyl-[acyl-carrier protein] => 11-methyl-3-oxo-dodecanoyl-ACP + acyl carrier protein + CO2  (cytosol)
   Genes: (g.209412.CDS.399 or g.209412.CDS.4510) and g.209412.CDS.15

73. 11-methyl-3-oxo-dodecanoyl-ACPNADP+ oxidoreductase
   11-methyl-3-oxo-dodecanoyl-ACP + H+ + NADPH <=> 11-methyl-3-hydroxy-dodecanoyl-ACP + NADP+  (cytosol)
   Genes: g.209412.CDS.2922 or g.209412.CDS.981 or g.209412.CDS.2094 or g.209412.CDS.560 or g.209412.CDS.1302 or g.209412.CDS.3122 or g.209412.CDS.3290 or g.209412.CDS.3025 or g.209412.CDS.3824 or g.209412.CDS.1891 or g.209412.CDS.628 or g.209412.CDS.469 or g.209412.CDS.2218 or g.209412.CDS.3424 or g.209412.CDS.3789 or g.209412.CDS.4502

74. 11-methyl-3-hydroxy-dodecanoyl-ACP hydro-lyase
   11-methyl-3-hydroxy-dodecanoyl-ACP => 11-methyl-trans-dodec-2-enoyl-ACP + H2O  (cytosol)
   Genes: g.209412.CDS.1087

75. 11mtddec2eACP[c][e]:nad[c]P+ oxidoreductase (A-specific)
   11-methyl-trans-dodec-2-enoyl-ACP + H+ + NADPH => 11-methyl-dodecanoyl-ACP + NADP+  (cytosol)
   Genes: g.209412.CDS.5053

76. 11-methyl-dodecanoyl-ACPmalonyl-[acyl-carrier-protein] C-acyltransferase (decarboxylating)
   11-methyl-dodecanoyl-ACP + H+ + Malonyl-[acyl-carrier protein] => 13-methyl-3-oxo-tetra-decanoyl-ACP + acyl carrier protein + CO2  (cytosol)
   Genes: (g.209412.CDS.4510 or g.209412.CDS.399) and g.209412.CDS.15

77. 13-methyl-3-oxo-tetra-decanoyl-ACPNADP+ oxidoreductase
   13-methyl-3-oxo-tetra-decanoyl-ACP + H+ + NADPH <=> 13-methyl-3-hydroxy-tetra-decanoyl-ACP + NADP+  (cytosol)
   Genes: g.209412.CDS.2094 or g.209412.CDS.981 or g.209412.CDS.2922 or g.209412.CDS.3290 or g.209412.CDS.560 or g.209412.CDS.1302 or g.209412.CDS.3122 or g.209412.CDS.628 or g.209412.CDS.1891 or g.209412.CDS.3025 or g.209412.CDS.3824 or g.209412.CDS.3424 or g.209412.CDS.2218 or g.209412.CDS.469 or g.209412.CDS.4502 or g.209412.CDS.3789

78. 13-methyl-3-hydroxy-tetra-decanoyl-ACP hydro-lyase
   13-methyl-3-hydroxy-tetra-decanoyl-ACP => 13-methyl-trans-tetra-dec-2-enoyl-ACP + H2O  (cytosol)
   Genes: g.209412.CDS.1087

79. 13mtmrs2eACP[c][e]:nad[c]P+ oxidoreductase (A-specific)
   13-methyl-trans-tetra-dec-2-enoyl-ACP + H+ + NADPH => 13-methyl-tetra-decanoyl-ACP + NADP+  (cytosol)
   Genes: g.209412.CDS.5053

80. 13-methyl-tetra-decanoyl-ACPmalonyl-[acyl-carrier-protein] C-acyltransferase (decarboxylating)
   13-methyl-tetra-decanoyl-ACP + H+ + Malonyl-[acyl-carrier protein] => 15-methyl-3-oxo-hexa-decanoyl-ACP + acyl carrier protein + CO2  (cytosol)
   Genes: (g.209412.CDS.399 or g.209412.CDS.4510) and g.209412.CDS.15

81. 15-methyl-3-oxo-hexa-decanoyl-ACPNADP+ oxidoreductase
   15-methyl-3-oxo-hexa-decanoyl-ACP + H+ + NADPH <=> 15-methyl-3-hydroxy-hexa-decanoyl-ACP + NADP+  (cytosol)
   Genes: g.209412.CDS.981 or g.209412.CDS.2094 or g.209412.CDS.2922 or g.209412.CDS.1302 or g.209412.CDS.560 or g.209412.CDS.3122 or g.209412.CDS.3290 or g.209412.CDS.3424 or g.209412.CDS.2218 or g.209412.CDS.469 or g.209412.CDS.3824 or g.209412.CDS.3025 or g.209412.CDS.1891 or g.209412.CDS.628 or g.209412.CDS.4502 or g.209412.CDS.3789

82. 15-methyl-3-hydroxy-hexa-decanoyl-ACP hydro-lyase
   15-methyl-3-hydroxy-hexa-decanoyl-ACP => 15-methyl-trans-hexa-dec-2-enoyl-ACP + H2O  (cytosol)
   Genes: g.209412.CDS.1087

83. 15mtpalm2eACP[c][e]:nad[c]P+ oxidoreductase (A-specific)
   15-methyl-trans-hexa-dec-2-enoyl-ACP + H+ + NADPH => 15-methyl-hexa-decanoyl-ACP + NADP+  (cytosol)
   Genes: g.209412.CDS.5053

84. 15-methyl-trans-hexa-dec-2-enoyl-ACPNAD+ oxidoreductase (A-specific)
   15-methyl-trans-hexa-dec-2-enoyl-ACP + H+ + NADH => 15-methyl-hexa-decanoyl-ACP + NAD+  (cytosol)
   Genes: g.209412.CDS.834

85. 13-methyl-trans-tetra-dec-2-enoyl-ACPNAD+ oxidoreductase (A-specific)
   13-methyl-trans-tetra-dec-2-enoyl-ACP + H+ + NADH => 13-methyl-tetra-decanoyl-ACP + NAD+  (cytosol)
   Genes: g.209412.CDS.834

86. 11-methyl-trans-dodec-2-enoyl-ACPNAD+ oxidoreductase (A-specific)
   11-methyl-trans-dodec-2-enoyl-ACP + H+ + NADH => 11-methyl-dodecanoyl-ACP + NAD+  (cytosol)
   Genes: g.209412.CDS.834

87. 9-methyl-trans-dec-2-enoyl-ACPNAD+ oxidoreductase (A-specific)
   9-methyl-trans-dec-2-enoyl-ACP + H+ + NADH => 9-methyl-decanoyl-ACP + NAD+  (cytosol)
   Genes: g.209412.CDS.834

88. 7-methyl-trans-oct-2-enoyl-ACPNAD+ oxidoreductase (A-specific)
   7-methyl-trans-oct-2-enoyl-ACP + H+ + NADH => 7-methyl-octanoyl-ACP + NAD+  (cytosol)
   Genes: g.209412.CDS.834

89. 5-methyl-trans-hex-2-enoyl-ACPNAD+ oxidoreductase (A-specific)
   5-methyl-trans-hex-2-enoyl-ACP + H+ + NADH => 5-methyl-hexanoyl-ACP + NAD+  (cytosol)
   Genes: g.209412.CDS.834

90. 4-methyl-3-oxo-hexanoyl-ACPmalonyl-[acyl-carrier-protein] C-acyltransferase (decarboxylating)
   2-methylbutanoyl-ACP,2-methylbutyryl-ACP + H+ + Malonyl-[acyl-carrier protein] => 4-methyl-3-oxo-hexanoyl-ACP + acyl carrier protein + CO2  (cytosol)
   Genes: (g.209412.CDS.399 or g.209412.CDS.4510) and g.209412.CDS.15

91. 4-methyl-3-oxo-hexanoyl-ACPNADP+ oxidoreductase
   4-methyl-3-oxo-hexanoyl-ACP + H+ + NADPH <=> 4-methyl-3-hydroxy-hexanoyl-ACP + NADP+  (cytosol)
   Genes: g.209412.CDS.1302 or g.209412.CDS.560 or g.209412.CDS.3122 or g.209412.CDS.3290 or g.209412.CDS.981 or g.209412.CDS.2094 or g.209412.CDS.2922 or g.209412.CDS.4502 or g.209412.CDS.3789 or g.209412.CDS.3424 or g.209412.CDS.2218 or g.209412.CDS.469 or g.209412.CDS.3025 or g.209412.CDS.3824 or g.209412.CDS.628 or g.209412.CDS.1891

92. 4-methyl-3-hydroxy-hexanoyl-ACP hydro-lyase
   4-methyl-3-hydroxy-hexanoyl-ACP => 4-methyl-trans-hex-2-enoyl-ACP + H2O  (cytosol)
   Genes: g.209412.CDS.1087

93. 4mthex2eACP[c][e]:nad[c]P+ oxidoreductase (A-specific)
   4-methyl-trans-hex-2-enoyl-ACP + H+ + NADPH => 4-methyl-hexanoyl-ACP + NADP+  (cytosol)
   Genes: g.209412.CDS.5053

94. 4-methyl-hexanoyl-ACPmalonyl-[acyl-carrier-protein] C-acyltransferase (decarboxylating)
   4-methyl-hexanoyl-ACP + H+ + Malonyl-[acyl-carrier protein] => 6-methyl-3-oxo-octanoyl-ACP + acyl carrier protein + CO2  (cytosol)
   Genes: (g.209412.CDS.4510 or g.209412.CDS.399) and g.209412.CDS.15

Subsystem: Fatty acid synthesis